One subsystem of Path2Models BMID000000141628, a genome-scale metabolic model of Corynebacterium diphtheriae (strain HC01): 2 reactions and 5 genes.
The model assigns no subsystems; reactions are grouped by the KEGG pathway of their KEGG reaction, so a group may be only a fragment of its pathway. Arrows are two-way because the pipeline did not curate directions.

- 2-oxoglutarate + L-phenylalanine <-> keto-phenylpyruvate + L-glutamate in the intracellular. L-Phenylalanine:2-oxoglutarate aminotransferase (EC 2.6.1.1, 2.6.1.24, 2.6.1.42, 2.6.1.5, 2.6.1.57, 2.6.1.58, 2.6.1.60, 2.6.1.7, 2.6.1.9), encoded by CDHC01_0178 or CDHC01_1503 or CDHC01_1617 or MetaCyc_GHQ6_224_MONOMER or MetaCyc_GHQ6_1899_MONOMER. KEGG R00694.
- pyruvate + L-phenylalanine <-> keto-phenylpyruvate + L-alanine zwitterion in the intracellular. L-phenylalanine:pyruvate aminotransferase (EC 2.6.1.58), encoded by CDHC01_0178 or CDHC01_1503 or CDHC01_1617. KEGG R00692.

Genes: CDHC01_0178, CDHC01_1503, CDHC01_1617, MetaCyc_GHQ6_224_MONOMER, MetaCyc_GHQ6_1899_MONOMER

Subsystem: Tropane, piperidine and pyridine alkaloid biosynthesis